One subsystem of Homo sapiens (draeger-lab/SBTabEditor), a genome-scale metabolic model of Homo sapiens: 573 reactions and 55 genes (part 2 of 3).

178. Efflux of cerivastatin by P-gp or BCRP from the enterocytes into lumen
   ATP [cytosol] + Cerivastatin [cytosol] + H2O [cytosol] -> ADP [cytosol] + Cerivastatin [extracellular space] + H+ [cytosol] + Phosphate [cytosol]
   Genes: ABCB1 or ABCG2

179. Cerivastatin uptake by hepatocytes by active transport
   ATP [cytosol] + Cerivastatin [extracellular space] + H2O [cytosol] -> ADP [cytosol] + Cerivastatin [cytosol] + H+ [cytosol] + Phosphate [cytosol]

180. Cerivastatin uptake by enterocytes
   Cerivastatin [extracellular space] <-> Cerivastatin [cytosol]

181. CRVSitr
   Cerivastatin [cytosol] <-> Cerivastatin [endoplasmic reticulum]

182. Demethylation of cerivastatin to M1 in hepatocytes
   S-Adenosyl-L-homocysteine + Cerivastatin + 2 H+ + NADPH + O2 -> S-Adenosyl-L-methionine + Cerivastatin-M1 + Hydrogen peroxide + NADP+  (endoplasmic reticulum)
   Genes: CYP2C8 or CYP3A4

183. Spontaneous conversion of glucuronide to cerivastatin-M22 in hepatocytes
   S-Adenosyl-L-methionine + Cerivastatin-M1-glucuronide -> S-Adenosyl-L-homocysteine + Cerivastatin-M22 + D-Glucuronate + H+  (endoplasmic reticulum)

184. Demethylation of 13-O-desmethyl-tacrolimus to 13,31-O-Didesmethyl-tacrolimus in hepatocytes
   13-O-desmethyl tacrolimus, 13-DMT or M-I + S-Adenosyl-L-homocysteine + H+ -> 13,31-O-Didesmethyl-tacrolimus + S-Adenosyl-L-methionine  (endoplasmic reticulum)

185. 13HTACRitr
   13,31-O-Didesmethyl-tacrolimus [endoplasmic reticulum] <-> 13,31-O-Didesmethyl-tacrolimus [cytosol]

186. Efflux of 13,31-O-Didesmethyl-tacrolimus into bile
   13,31-O-Didesmethyl-tacrolimus [cytosol] + ATP [cytosol] + H2O [cytosol] -> 13,31-O-Didesmethyl-tacrolimus [extracellular space] + ADP [cytosol] + H+ [cytosol] + Phosphate [cytosol]

187. Exit of 13,31-O-Didesmethyl-tacrolimus into hepatic vein
   13,31-O-Didesmethyl-tacrolimus [cytosol] -> 13,31-O-Didesmethyl-tacrolimus [extracellular space]

188. Spontaneous conversion of glucuronide to cerivastatin-M31 in hepatocytes
   S-Adenosyl-L-methionine + Cerivastatin-M23-glucuronide -> S-Adenosyl-L-homocysteine + Cerivastatin-M31 + D-Glucuronate + H+  (endoplasmic reticulum)

189. Demethylation of 31-O-desmethyl-tacrolimus to 13,31-O-Didesmethyl-tacrolimus in hepatocytes
   31-DMT or M-II, 31-O-desmethyl tacrolimus + S-Adenosyl-L-homocysteine + H+ -> 13,31-O-Didesmethyl-tacrolimus + S-Adenosyl-L-methionine  (endoplasmic reticulum)

190. TMACMPhr
   S-Adenosyl-L-methionine + H+ + NADPH + NAPQI + O2 + 3'-Phosphoadenylyl sulfate -> S-Adenosyl-L-homocysteine + H2O + NADP+ + Adenosine 3',5'-bisphosphate + Thiomethyl-conjugate-acetaminophen  (endoplasmic reticulum)

191. Demthylation of tacrolimus to 13-O-desmethyl tacrolimus in hepatocytes
   S-Adenosyl-L-homocysteine + H+ + Tacrolimus -> 13-O-desmethyl tacrolimus, 13-DMT or M-I + S-Adenosyl-L-methionine  (endoplasmic reticulum)

192. Demthylation of 13-O-desmethyl tacrolimus to 13,15-O-didesmethyl tacrolimus in hepatocytes
   13-O-desmethyl tacrolimus, 13-DMT or M-I + S-Adenosyl-L-homocysteine + H+ -> 13,15-O-didesmethyl tacrolimus + S-Adenosyl-L-methionine  (endoplasmic reticulum)

193. 1513TACRitr
   13,15-O-didesmethyl tacrolimus [endoplasmic reticulum] <-> 13,15-O-didesmethyl tacrolimus [cytosol]

194. Efflux of 13,15-O-didesmethyl tacrolimus into intestinal lumen by ABC transporter
   13,15-O-didesmethyl tacrolimus [cytosol] + ATP [cytosol] + H2O [cytosol] -> 13,15-O-didesmethyl tacrolimus [extracellular space] + ADP [cytosol] + H+ [cytosol] + Phosphate [cytosol]

195. Exit of 13,15-O-didesmethyl tacrolimus into portal blood
   13,15-O-didesmethyl tacrolimus [cytosol] <-> 13,15-O-didesmethyl tacrolimus [extracellular space]

196. 13DMTitr
   13-O-desmethyl tacrolimus, 13-DMT or M-I [endoplasmic reticulum] <-> 13-O-desmethyl tacrolimus, 13-DMT or M-I [cytosol]

197. Efflux of 13-O-desmethyl tacrolimus into intestinal lumen by ABC transporter
   13-O-desmethyl tacrolimus, 13-DMT or M-I [cytosol] + ATP [cytosol] + H2O [cytosol] -> 13-O-desmethyl tacrolimus, 13-DMT or M-I [extracellular space] + ADP [cytosol] + H+ [cytosol] + Phosphate [cytosol]

198. Exit of 13-O-desmethyl tacrolimus into portal blood
   13-O-desmethyl tacrolimus, 13-DMT or M-I [cytosol] <-> 13-O-desmethyl tacrolimus, 13-DMT or M-I [extracellular space]

199. Demthylation of 15-O-desmethyl tacrolimus to 13,15-O-didesmethyl tacrolimus in hepatocytes
   15-DMT or M-III, 15-O-desmethyl tacrolimus + S-Adenosyl-L-homocysteine + H+ -> 13,15-O-didesmethyl tacrolimus + S-Adenosyl-L-methionine  (endoplasmic reticulum)

200. Demethylation of 15-O-desmethyl tacrolimus to 15, 31-O-Didesmethyl-tacrolimus in hepatocytes
   15-DMT or M-III, 15-O-desmethyl tacrolimus + S-Adenosyl-L-homocysteine + H+ -> 15, 31-O-Didesmethyl-tacrolimus + S-Adenosyl-L-methionine  (endoplasmic reticulum)

201. 1531TACRitr
   15, 31-O-Didesmethyl-tacrolimus [endoplasmic reticulum] <-> 15, 31-O-Didesmethyl-tacrolimus [cytosol]

202. Efflux of 15, 31-O-Didesmethyl-tacrolimus into bile
   15, 31-O-Didesmethyl-tacrolimus [cytosol] + ATP [cytosol] + H2O [cytosol] -> 15, 31-O-Didesmethyl-tacrolimus [extracellular space] + ADP [cytosol] + H+ [cytosol] + Phosphate [cytosol]

203. Exit of 15, 31-O-Didesmethyl-tacrolimus into hepatic vein
   15, 31-O-Didesmethyl-tacrolimus [cytosol] -> 15, 31-O-Didesmethyl-tacrolimus [extracellular space]

204. Demethylation of 31-O-desmethyl tacrolimus to 15, 31-O-Didesmethyl-tacrolimus in hepatocytes
   31-DMT or M-II, 31-O-desmethyl tacrolimus + S-Adenosyl-L-homocysteine + H+ -> 15, 31-O-Didesmethyl-tacrolimus + S-Adenosyl-L-methionine  (endoplasmic reticulum)

205. Demethylation of tacrolimus to 15-O-desmethyl tacrolimus in hepatocytes
   S-Adenosyl-L-homocysteine + H+ + Tacrolimus -> 15-DMT or M-III, 15-O-desmethyl tacrolimus + S-Adenosyl-L-methionine  (endoplasmic reticulum)

206. 15DMTitr
   15-DMT or M-III, 15-O-desmethyl tacrolimus [endoplasmic reticulum] <-> 15-DMT or M-III, 15-O-desmethyl tacrolimus [cytosol]

207. Efflux of 15-O-desmethyl tacrolimus into intestinal lumen by ABC transporter
   15-DMT or M-III, 15-O-desmethyl tacrolimus [cytosol] + ATP [cytosol] + H2O [cytosol] -> 15-DMT or M-III, 15-O-desmethyl tacrolimus [extracellular space] + ADP [cytosol] + H+ [cytosol] + Phosphate [cytosol]

208. Exit of 15-O-desmethyl tacrolimus into portal blood
   15-DMT or M-III, 15-O-desmethyl tacrolimus [cytosol] <-> 15-DMT or M-III, 15-O-desmethyl tacrolimus [extracellular space]

209. Demethylation of tacrolimus to 31-O-desmethyl tacrolimus in hepatocytes
   S-Adenosyl-L-homocysteine + H+ + Tacrolimus -> 31-DMT or M-II, 31-O-desmethyl tacrolimus + S-Adenosyl-L-methionine  (endoplasmic reticulum)

210. 31DMTitr
   31-DMT or M-II, 31-O-desmethyl tacrolimus [endoplasmic reticulum] <-> 31-DMT or M-II, 31-O-desmethyl tacrolimus [cytosol]

211. Efflux of 31-O-desmethyl tacrolimus into intestinal lumen by ABC transporter
   31-DMT or M-II, 31-O-desmethyl tacrolimus [cytosol] + ATP [cytosol] + H2O [cytosol] -> 31-DMT or M-II, 31-O-desmethyl tacrolimus [extracellular space] + ADP [cytosol] + H+ [cytosol] + Phosphate [cytosol]

212. Exit of 31-O-desmethyl tacrolimus into portal blood
   31-DMT or M-II, 31-O-desmethyl tacrolimus [cytosol] <-> 31-DMT or M-II, 31-O-desmethyl tacrolimus [extracellular space]

213. Demethylation of cerivastatin-M23 to M24 in hepatocytes
   S-Adenosyl-L-homocysteine + Cerivastatin-M23 + 2 H+ + NADPH + O2 -> S-Adenosyl-L-methionine + Cerivastatin-M24 + Hydrogen peroxide + NADP+  (endoplasmic reticulum)
   Genes: CYP2C8 or CYP3A4

214. CRVSM24itr
   Cerivastatin-M24 [endoplasmic reticulum] <-> Cerivastatin-M24 [cytosol]

215. Efflux of cerivastatin-M24 into bile
   ATP [cytosol] + Cerivastatin-M24 [cytosol] + H2O [cytosol] -> ADP [cytosol] + Cerivastatin-M24 [extracellular space] + H+ [cytosol] + Phosphate [cytosol]
   Genes: ABCG2

216. Exit of cerivastatin-M24 into hepatic vein
   Cerivastatin-M24 [cytosol] <-> Cerivastatin-M24 [extracellular space]

217. Oxidation of fluvastatin to N-desisopropyl-fluvastatin in hepatocytes
   3 S-Adenosyl-L-homocysteine + Fluvastatin + 4 H+ + NADPH + O2 -> 3 S-Adenosyl-L-methionine + N-desisopropyl-fluvastatin + Hydrogen peroxide + NADP+  (endoplasmic reticulum)
   Genes: CYP2C9

218. DESFVSitr
   N-desisopropyl-fluvastatin [cytosol] <-> N-desisopropyl-fluvastatin [endoplasmic reticulum]

219. Oxidation of pravastatin to desacyl pravastatin in hepatocytes
   5 S-Adenosyl-L-homocysteine + 6 H+ + NADPH + Pravastatin -> 5 S-Adenosyl-L-methionine + Desacyl dehydro-pravastatin + 2 H2O + NADP+  (endoplasmic reticulum)
   Genes: CYP3A4

220. DSPVSitr
   Desacyl dehydro-pravastatin [endoplasmic reticulum] <-> Desacyl dehydro-pravastatin [cytosol]

221. Efflux of desacyl dehydro-pravastatin into bile
   ATP [cytosol] + Desacyl dehydro-pravastatin [cytosol] + H2O [cytosol] -> ADP [cytosol] + Desacyl dehydro-pravastatin [extracellular space] + H+ [cytosol] + Phosphate [cytosol]
   Genes: ABCG2 or ABCC2 or ABCB11

222. Exit of desacyl dehydro-pravastatin into hepatic vein
   Desacyl dehydro-pravastatin [cytosol] <-> Desacyl dehydro-pravastatin [extracellular space]

223. Formation of epoxy derivative of tacrolimus in hepatocytes
   3 S-Adenosyl-L-homocysteine + 3 H+ + O2 + Tacrolimus -> 3 S-Adenosyl-L-methionine + 31-O-Desmethyl,19-Hydroxy,37, 39-Epoxy-tacrolimus  (endoplasmic reticulum)

224. EPOXTACitr
   31-O-Desmethyl,19-Hydroxy,37, 39-Epoxy-tacrolimus [cytosol] <-> 31-O-Desmethyl,19-Hydroxy,37, 39-Epoxy-tacrolimus [endoplasmic reticulum]

225. Glucuronidation of 3-methoxy-acetaminophen in hepatocytes
   3-methoxy-acetaminophen + S-Adenosyl-L-homocysteine + UDP-D-glucuronate -> S-Adenosyl-L-methionine + Glucuronide-conjugate of 3-methoxy-acetaminophen + UDP  (endoplasmic reticulum)
   Genes: UGT1A6 or UGT1A9 or UGT1A1

226. GLC3MEACPitr
   Glucuronide-conjugate of 3-methoxy-acetaminophen [cytosol] <-> Glucuronide-conjugate of 3-methoxy-acetaminophen [endoplasmic reticulum]

227. Demethylation of rosuvastatin in hepatocytes
   2 S-Adenosyl-L-homocysteine + H+ + NADPH + O2 + Rosuvastatin -> 2 S-Adenosyl-L-methionine + Hydrogen peroxide + NADP+ + N-desmethyl-rosuvastatin  (endoplasmic reticulum)
   Genes: CYP2C9 or CYP2C19

228. NDERSVitr
   N-desmethyl-rosuvastatin [cytosol] <-> N-desmethyl-rosuvastatin [endoplasmic reticulum]

229. Demethylation of nitropyridine metabolite of nifedipine in hepatocytes
   S-Adenosyl-L-homocysteine + Nitropyridine metabolite of nifedipine -> S-Adenosyl-L-methionine + Acid metabolite of nifedipine  (endoplasmic reticulum)

230. Oxidation of acid metabolite of nifedipine in hepatocytes
   H+ + NADPH + Acid metabolite of nifedipine + O2 -> H2O + NADP+ + Hydroxy metabolite of nifedipine  (endoplasmic reticulum)
   Genes: CYP3A4 or CYP3A5

231. NFDOHitr
   Hydroxy metabolite of nifedipine [endoplasmic reticulum] <-> Hydroxy metabolite of nifedipine [cytosol]

232. Lactonization of hydroxy metabolite of nifedipine in hepatocytes
   H+ + Hydroxy metabolite of nifedipine <-> H2O + Lactone form of nifedipine  (cytosol)

233. Exit of lactone form of nifedipine into portal vein
   Lactone form of nifedipine [cytosol] <-> Lactone form of nifedipine [extracellular space]

234. Exit of hydroxy metabolite of nifedipine into portal vein
   Hydroxy metabolite of nifedipine [cytosol] <-> Hydroxy metabolite of nifedipine [extracellular space]

235. NFDACitr
   Acid metabolite of nifedipine [endoplasmic reticulum] <-> Acid metabolite of nifedipine [cytosol]

236. Exit of acid metabolite of nifedipine into portal vein
   Acid metabolite of nifedipine [cytosol] <-> Acid metabolite of nifedipine [extracellular space]

237. PAPitr
   Adenosine 3',5'-bisphosphate [endoplasmic reticulum] <-> Adenosine 3',5'-bisphosphate [cytosol]

238. Glucuronidation of thiomethyl-acetaminophen conjugate in hepatocytes
   Thiomethyl-conjugate-acetaminophen + UDP-D-glucuronate -> Glucuronide-thiomethyl-acetaminophen conjugate + H+ + UDP  (endoplasmic reticulum)

239. GTACMPitr
   Glucuronide-thiomethyl-acetaminophen conjugate [cytosol] <-> Glucuronide-thiomethyl-acetaminophen conjugate [endoplasmic reticulum]

240. Formation of thiomethyl-sulphoxide-conjugate of acetaminophen in hepatocytes
   H+ + NADPH + O2 + Thiomethyl-conjugate-acetaminophen -> H2O + NADP+ + Thiomethyl-sulphoxide-conjugate-acetaminophen  (endoplasmic reticulum)

241. Glucuronidation of thiomethyl-sulphoxide-conjugate of acetaminophen in hepatocytes
   Thiomethyl-sulphoxide-conjugate-acetaminophen + UDP-D-glucuronate -> H+ + Thiomethyl-sulphoxide-acetaminophen-glucuronide + UDP  (endoplasmic reticulum)

242. TSACMGLUCitr
   Thiomethyl-sulphoxide-acetaminophen-glucuronide [cytosol] <-> Thiomethyl-sulphoxide-acetaminophen-glucuronide [endoplasmic reticulum]

243. THSACMPitr
   Thiomethyl-sulphoxide-conjugate-acetaminophen [endoplasmic reticulum] <-> Thiomethyl-sulphoxide-conjugate-acetaminophen [cytosol]

244. Sulphation of thiomethyl-sulphoxide-conjugate of acetaminophen in hepatocytes
   3'-Phosphoadenylyl sulfate + Thiomethyl-sulphoxide-conjugate-acetaminophen -> H+ + Adenosine 3',5'-bisphosphate + Thiomethyl-sulphoxide-acetaminophen-sulphate  (cytosol)

245. Efflux of thiomethyl-sulphoxide-acetaminophen-sulphate into hepatic vein
   ATP [cytosol] + H2O [cytosol] + Thiomethyl-sulphoxide-acetaminophen-sulphate [cytosol] -> ADP [cytosol] + H+ [cytosol] + Phosphate [cytosol] + Thiomethyl-sulphoxide-acetaminophen-sulphate [extracellular space]

246. TMACMPitr
   Thiomethyl-conjugate-acetaminophen [endoplasmic reticulum] <-> Thiomethyl-conjugate-acetaminophen [cytosol]

247. Sulphation of thiomethyl-acetaminophen conjugate in hepatocytes
   3'-Phosphoadenylyl sulfate + Thiomethyl-conjugate-acetaminophen -> H+ + Adenosine 3',5'-bisphosphate + Sulphate-conjugate of thiomethyl-acetaminophen  (cytosol)

248. Efflux of sulphate-thiomethyl-acetaminophen conjugate into hepatic vein
   ATP [cytosol] + H2O [cytosol] + Sulphate-conjugate of thiomethyl-acetaminophen [cytosol] -> ADP [cytosol] + H+ [cytosol] + Phosphate [cytosol] + Sulphate-conjugate of thiomethyl-acetaminophen [extracellular space]

249. CRVSM31itr
   Cerivastatin-M31 [cytosol] <-> Cerivastatin-M31 [endoplasmic reticulum]

250. CRVSM22itr
   Cerivastatin-M22 [endoplasmic reticulum] <-> Cerivastatin-M22 [cytosol]

251. De-lactonization of cerivastatin-M22 to cerivastatin-M1 in hepatocytes
   S-Adenosyl-L-homocysteine + Cerivastatin-M22 + H2O + H+ -> S-Adenosyl-L-methionine + Cerivastatin-M1  (cytosol)

252. Formation of 3-methoxy-acetaminophen in hepatocytes
   3-hydroxy-acetaminophen + S-Adenosyl-L-methionine -> 3-methoxy-acetaminophen + S-Adenosyl-L-homocysteine + H+  (cytosol)

253. Sulphation of 3-methoxy-acetaminophen in hepatocytes
   3-methoxy-acetaminophen + S-Adenosyl-L-homocysteine + 3'-Phosphoadenylyl sulfate -> S-Adenosyl-L-methionine + Adenosine 3',5'-bisphosphate + Sulphate-conjugate-3-methoxy-acetaminophen  (cytosol)

254. Thioesterase/ hydrolase for release of des-isoproylpropionic-acid-fluvastatin in hepatocytes
   2 S-Adenosyl-L-methionine + H2O + Des-isoproylpropionic-acid-fluvastatin-CoA -> 2 S-Adenosyl-L-homocysteine + CoA + 2 H+ + Des-isoproylpropionic-acid-fluvastatin  (cytosol)

255. Demethylation of AM1A to AM1A4N in hepatocytes
   S-Adenosyl-L-homocysteine + AM1A (cyclosporine) + H+ -> AM1A4N (cyclosporine) + S-Adenosyl-L-methionine  (cytosol)

256. Efflux of AM1A4N-cyclosporine into bile
   AM1A4N (cyclosporine) [cytosol] + ATP [cytosol] + H2O [cytosol] -> ADP [cytosol] + AM1A4N (cyclosporine) [extracellular space] + H+ [cytosol] + Phosphate [cytosol]

257. Demethylation of AM1c9 to AM1c4N9 in hepatocytes (alternative mechanism)
   S-Adenosyl-L-homocysteine + AM1c9 (cyclosporine) + H+ -> AM1c4N9 (cyclosporine) + S-Adenosyl-L-methionine  (cytosol)

258. Efflux of AM1c4N9-cyclosporine into bile
   AM1c4N9 (cyclosporine) [cytosol] + ATP [cytosol] + H2O [cytosol] -> ADP [cytosol] + AM1c4N9 (cyclosporine) [extracellular space] + H+ [cytosol] + Phosphate [cytosol]

259. Demethylation of AM9 to AM4N9 in hepatocytes
   S-Adenosyl-L-homocysteine + AM9 (cyclosporine) + H+ -> AM4N9 (cyclosporine) + S-Adenosyl-L-methionine  (cytosol)

260. Efflux of AM4N9-cyclosporine into hepatic vein
   AM4N9 (cyclosporine) [cytosol] <-> AM4N9 (cyclosporine) [extracellular space]

261. Efflux of AM4N9-cyclosporine into bile
   AM4N9 (cyclosporine) [cytosol] + ATP [cytosol] + H2O [cytosol] -> ADP [cytosol] + AM4N9 (cyclosporine) [extracellular space] + H+ [cytosol] + Phosphate [cytosol]

262. AM4N9CSitr
   AM4N9 (cyclosporine) [endoplasmic reticulum] <-> AM4N9 (cyclosporine) [cytosol]

263. Demethylation of cyclosporine to AM4N in hepatocytes
   S-Adenosyl-L-homocysteine + Cyclosporine + H+ -> AM4N (cyclosporine) + S-Adenosyl-L-methionine  (cytosol)

264. Efflux of AM4N-cyclosporine into bile
   AM4N (cyclosporine) [cytosol] + ATP [cytosol] + H2O [cytosol] -> ADP [cytosol] + AM4N (cyclosporine) [extracellular space] + H+ [cytosol] + Phosphate [cytosol]

265. Efflux of AM4N (cyclosporine) into portal blood
   AM4N (cyclosporine) [cytosol] <-> AM4N (cyclosporine) [extracellular space]

266. AM4NCSitr
   AM4N (cyclosporine) [cytosol] <-> AM4N (cyclosporine) [endoplasmic reticulum]

267. Oxidation of AM4N to AM4N9 in hepatocytes
   AM4N (cyclosporine) + H+ + NADPH + O2 -> AM4N9 (cyclosporine) + H2O + NADP+  (endoplasmic reticulum)

268. De-lactonization of cerivastatin-M31 to cerivastatin-M23 in hepatocytes
   S-Adenosyl-L-homocysteine + Cerivastatin-M31 + H2O + H+ -> S-Adenosyl-L-methionine + Cerivastatin-M23  (cytosol)

269. Efflux of cerivastatin-M23 into bile
   ATP [cytosol] + Cerivastatin-M23 [cytosol] + H2O [cytosol] -> ADP [cytosol] + Cerivastatin-M23 [extracellular space] + H+ [cytosol] + Phosphate [cytosol]
   Genes: ABCG2

270. Exit of cerivastatin-M23 into hepatic vein
   Cerivastatin-M23 [cytosol] <-> Cerivastatin-M23 [extracellular space]

271. Exit of des-isoproylpropionic-acid-fluvastatin into hepatic vein
   Des-isoproylpropionic-acid-fluvastatin [cytosol] <-> Des-isoproylpropionic-acid-fluvastatin [extracellular space]

272. Efflux of sulphate-conjugate-3-methoxy-acetaminophen into hepatic vein
   ATP [cytosol] + H2O [cytosol] + Sulphate-conjugate-3-methoxy-acetaminophen [cytosol] -> ADP [cytosol] + H+ [cytosol] + Phosphate [cytosol] + Sulphate-conjugate-3-methoxy-acetaminophen [extracellular space]

273. 3MEACMPitr
   3-methoxy-acetaminophen [cytosol] <-> 3-methoxy-acetaminophen [endoplasmic reticulum]

274. Exit of cerivastatin-M1 into hepatic vein
   Cerivastatin-M1 [cytosol] <-> Cerivastatin-M1 [extracellular space]

275. Efflux of cerivastatin-M1 into bile
   ATP [cytosol] + Cerivastatin-M1 [cytosol] + H2O [cytosol] -> ADP [cytosol] + Cerivastatin-M1 [extracellular space] + H+ [cytosol] + Phosphate [cytosol]
   Genes: ABCG2

276. Hydroxylation of cerivastatin-M1 to M24 in hepatocytes
   Cerivastatin-M1 + H+ + NADPH + O2 -> Cerivastatin-M24 + H2O + NADP+  (endoplasmic reticulum)
   Genes: CYP2C8 or CYP3A4

277. Glucuronidation of cerivastatin-M1
   Cerivastatin-M1 + UDP-D-glucuronate -> Cerivastatin-M1-glucuronide + H+ + UDP  (endoplasmic reticulum)
   Genes: UGT1A1 or UGT1A3

278. Beta-glucuronidase of cerivastatin-M1-glucuronide to M1 form
   Cerivastatin-M1-glucuronide + H2O -> Cerivastatin-M1 + D-Glucuronate  (endoplasmic reticulum)
   Genes: GUSB

279. Hydroxylation of cerivastatin to M23 in hepatocytes
   Cerivastatin + H+ + NADPH + O2 -> Cerivastatin-M23 + H2O + NADP+  (endoplasmic reticulum)
   Genes: CYP2C8

280. Glucuronidation of cerivastatin-M23
   Cerivastatin-M23 + UDP-D-glucuronate -> Cerivastatin-M23-glucuronide + H+ + UDP  (endoplasmic reticulum)
   Genes: UGT1A1 or UGT1A3

281. Beta-glucuronidase of cerivastatin-M23-glucuronide to M23 form
   Cerivastatin-M23-glucuronide + H2O -> Cerivastatin-M23 + D-Glucuronate  (endoplasmic reticulum)
   Genes: GUSB

282. Uptake of fluvastatin by enterocytes
   Fluvastatin [extracellular space] + Bicarbonate [cytosol] <-> Fluvastatin [cytosol] + Bicarbonate [extracellular space]
   Genes: SLCO2B1

283. Efflux of fluvastatin into bile for excretion into faeces
   ATP [cytosol] + Fluvastatin [cytosol] + H2O [cytosol] -> ADP [cytosol] + Fluvastatin [extracellular space] + H+ [cytosol] + Phosphate [cytosol]

284. Efflux of fluvastatin from enterocytes into portal blood
   Fluvastatin [cytosol] <-> Fluvastatin [extracellular space]

285. Threo isomer formation of fluvastatin
   Fluvastatin -> Threo-isomer of fluvastain  (cytosol)

286. Exit of threo-isomer of fluvastain into hepatic vein for excretion in urine
   Threo-isomer of fluvastain [cytosol] <-> Threo-isomer of fluvastain [extracellular space]

287. FVSitx
   Fluvastatin [cytosol] <-> Fluvastatin [peroxisome/glyoxysome]

288. Formation of deoxy-fluvastatin-dinor
   CoA + Fluvastatin + H2O + NAD+ -> Acetyl-CoA + Deoxy-fluvastatin-dinor + Hydrogen peroxide + H+ + NADH  (peroxisome/glyoxysome)
   Genes: HSD17B4 or ACOX1 or EHHADH or ACAA1

289. DEOXFVSitx
   Deoxy-fluvastatin-dinor [cytosol] <-> Deoxy-fluvastatin-dinor [peroxisome/glyoxysome]

290. FVSCOAhc
   ATP + CoA + Fluvastatin -> AMP + Fluvastatin-CoA form + Diphosphate  (cytosol)

291. FVSCOAitx
   Fluvastatin-CoA form [cytosol] <-> Fluvastatin-CoA form [peroxisome/glyoxysome]

292. Beta oxidation (4 cycles) & CYP oxidation of fluvastatin-CoA to des-isoproylpropionic-acid-fluvastatin-CoA in hepatocytes
   4 CoA + Fluvastatin-CoA form + 4 NAD+ + NADPH + 2 O2 -> 4 Acetyl-CoA + 2 Hydrogen peroxide + 2 H2O + 4 H+ + 4 NADH + NADP+ + Des-isoproylpropionic-acid-fluvastatin-CoA  (peroxisome/glyoxysome)
   Genes: ACAA1 or EHHADH or ACOX1 or HSD17B4 or CYP2C9

293. PROFVSCOAitx
   Des-isoproylpropionic-acid-fluvastatin-CoA [peroxisome/glyoxysome] <-> Des-isoproylpropionic-acid-fluvastatin-CoA [cytosol]

294. FVSitr
   Fluvastatin [cytosol] <-> Fluvastatin [endoplasmic reticulum]

295. Oxidation of fluvastatin to 5-hydroxy-fluvastatin in hepatocytes
   Fluvastatin + H+ + NADPH + O2 -> 5-hydroxy-fluvastatin + H2O + NADP+  (endoplasmic reticulum)
   Genes: CYP2C8 or CYP2C9 or CYP3A4 or CYP2D6

296. Glucuronidation of 5-hydroxy-fluvastatin
   5-hydroxy-fluvastatin + UDP-D-glucuronate -> 5-hydroxy-fluvastatin-glucuronide + H+ + UDP  (endoplasmic reticulum)

297. 5OHFVSGLUitr
   5-hydroxy-fluvastatin-glucuronide [cytosol] <-> 5-hydroxy-fluvastatin-glucuronide [endoplasmic reticulum]

298. Glucuronidation of 6-hydroxy-fluvastatin
   5-hydroxy-fluvastatin + UDP-D-glucuronate -> 6-hydroxy-fluvastatin-glucuronide + H+ + UDP  (endoplasmic reticulum)

299. 6OHFVSGLUitr
   6-hydroxy-fluvastatin-glucuronide [cytosol] <-> 6-hydroxy-fluvastatin-glucuronide [endoplasmic reticulum]

300. 5OHFVSitr
   5-hydroxy-fluvastatin [endoplasmic reticulum] <-> 5-hydroxy-fluvastatin [cytosol]

301. Efflux of 5-hydroxy-fluvastatin into bile for excretion into faeces
   5-hydroxy-fluvastatin [cytosol] + ATP [cytosol] + H2O [cytosol] -> 5-hydroxy-fluvastatin [extracellular space] + ADP [cytosol] + H+ [cytosol] + Phosphate [cytosol]

302. Oxidation of fluvastatin to 6-hydroxy-fluvastatin in hepatocytes
   Fluvastatin + H+ + NADPH + O2 -> 6-hydroxy-fluvastatin + H2O + NADP+  (endoplasmic reticulum)
   Genes: CYP2C9

303. 6OHFVSitr
   6-hydroxy-fluvastatin [cytosol] <-> 6-hydroxy-fluvastatin [endoplasmic reticulum]

304. Glucuronidation of fluvastatin
   Fluvastatin + UDP-D-glucuronate -> Fluvstatin-glucuronide + H+ + UDP  (endoplasmic reticulum)

305. Spontaneous conversion of glucuronide to trans-lactone-fluvastatin in hepatocytes
   Fluvstatin-glucuronide -> D-Glucuronate + Trans-lactone-fluvastatin  (endoplasmic reticulum)

306. Hydrolysis of lactone to fluvastatin in hepatocytes
   H2O + Trans-lactone-fluvastatin -> Fluvastatin  (endoplasmic reticulum)

307. TLACFVSitr
   Trans-lactone-fluvastatin [endoplasmic reticulum] <-> Trans-lactone-fluvastatin [cytosol]

308. Exit of trans-lactone-fluvastatin into hepatic vein for excretion in urine
   Trans-lactone-fluvastatin [cytosol] <-> Trans-lactone-fluvastatin [extracellular space]

309. Uptake of pitavastatin by enterocytes
   Bicarbonate [cytosol] + Pitavastatin [extracellular space] <-> Bicarbonate [extracellular space] + Pitavastatin [cytosol]
   Genes: SLCO1A2 or SLCO2B1

310. Uptake of pravastatin by enterocytes
   Bicarbonate [cytosol] + Pravastatin [extracellular space] <-> Bicarbonate [extracellular space] + Pravastatin [cytosol]
   Genes: SLCO2B1

311. Uptake of rosuvastatin by enterocytes
   Bicarbonate [cytosol] + Rosuvastatin [extracellular space] <-> Bicarbonate [extracellular space] + Rosuvastatin [cytosol]
   Genes: SLCO1A2 or SLCO2B1

312. Uptake of simvastatin by hepatocytes
   Bicarbonate [cytosol] + Simvastatin lactone form [extracellular space] <-> Bicarbonate [extracellular space] + Simvastatin lactone form [cytosol]
   Genes: SLCO1B1

313. Efflux of simvastatin by P-gp from the enterocytes into lumen
   ATP [cytosol] + H2O [cytosol] + Simvastatin lactone form [cytosol] -> ADP [cytosol] + H+ [cytosol] + Phosphate [cytosol] + Simvastatin lactone form [extracellular space]
   Genes: ABCB1

314. Uptake of simvastatin by enterocytes
   Simvastatin lactone form [extracellular space] <-> Simvastatin lactone form [cytosol]

315. Conversion of simvastatin pro-drug to active form
   H2O + Simvastatin lactone form -> H+ + Simvastatin dihydroxy acid form  (cytosol)
   Genes: PON3

316. Efflux of simvastatin dihydroxy acid form into bile
   ATP [cytosol] + H2O [cytosol] + Simvastatin dihydroxy acid form [cytosol] -> ADP [cytosol] + H+ [cytosol] + Phosphate [cytosol] + Simvastatin dihydroxy acid form [extracellular space]
   Genes: ABCB1

317. Efflux of simvastatin dihydroxy acid form into hepatic vein
   Simvastatin dihydroxy acid form [cytosol] <-> Simvastatin dihydroxy acid form [extracellular space]

318. Conversion of open acid form to lactone form of simvastatin
   ATP + Simvastatin dihydroxy acid form -> AMP + Diphosphate + Simvastatin lactone form  (cytosol)

319. SMVitr
   Simvastatin lactone form [cytosol] <-> Simvastatin lactone form [endoplasmic reticulum]

320. Formation of 3,5-dihydrodoil simvastatin
   H+ + NADPH + O2 + Simvastatin lactone form -> 3',5'-dihydrodiol-simvastatin-lactone form + H2O + NADP+  (endoplasmic reticulum)
   Genes: CYP2C8 or CYP3A4 or CYP3A5 or CYP2D6

321. 35DSMVitr
   3',5'-dihydrodiol-simvastatin-lactone form [endoplasmic reticulum] <-> 3',5'-dihydrodiol-simvastatin-lactone form [cytosol]

322. Efflux of 3,5-dihydrodiol-simvastatin-lactone form into bile
   3',5'-dihydrodiol-simvastatin-lactone form [cytosol] + ATP [cytosol] + H2O [cytosol] -> 3',5'-dihydrodiol-simvastatin-lactone form [extracellular space] + ADP [cytosol] + H+ [cytosol] + Phosphate [cytosol]

323. Oxidation of simvastatin to 6-beta-hydroxy simvastatin
   H+ + NADPH + O2 + Simvastatin lactone form -> 6'-beta-hydroxy simvastatin lactone + H2O + NADP+  (endoplasmic reticulum)
   Genes: CYP2C8 or CYP3A4 or CYP3A5 or CYP2D6

324. Acid catalyzed rearrangement of 6-beta-hydroxy-simvastatin to 3-hydroxy simvastatin
   6'-beta-hydroxy simvastatin lactone -> 3'-hydroxy-simvastatin-lactone form  (endoplasmic reticulum)
   Genes: CYP2C8 or CYP3A4 or CYP3A5 or CYP2D6

325. 3HSMVitr
   3'-hydroxy-simvastatin-lactone form [endoplasmic reticulum] <-> 3'-hydroxy-simvastatin-lactone form [cytosol]

326. Conversion of 3-hydroxy simvastatin lactone to acid form
   3'-hydroxy-simvastatin-lactone form + H2O -> 3'-hydroxy-simvastatin-acid form + H+  (cytosol)
   Genes: PON3

327. Efflux of 3-hydroxy-simvastatin-acid form into bile
   3'-hydroxy-simvastatin-acid form [cytosol] + ATP [cytosol] + H2O [cytosol] -> 3'-hydroxy-simvastatin-acid form [extracellular space] + ADP [cytosol] + H+ [cytosol] + Phosphate [cytosol]

328. 6HSMVitr
   6'-beta-hydroxy simvastatin lactone [endoplasmic reticulum] <-> 6'-beta-hydroxy simvastatin lactone [cytosol]

329. Conversion of 6-beta-hydroxy simvastatin lactone to acid form
   6'-beta-hydroxy simvastatin lactone + H2O -> 6'-beta-hydroxy simvastatin acid + H+  (cytosol)
   Genes: PON3

330. Efflux of 6-beta-hydroxy simvastatin acid into bile
   6'-beta-hydroxy simvastatin acid [cytosol] + ATP [cytosol] + H2O [cytosol] -> 6'-beta-hydroxy simvastatin acid [extracellular space] + ADP [cytosol] + H+ [cytosol] + Phosphate [cytosol]

331. Oxidation of simvastatin to 6-exomethylene lactone form
   H+ + NADPH + O2 + Simvastatin lactone form -> 6'-exomethylene-simvastatin-lactone form + 2 H2O + NADP+  (endoplasmic reticulum)
   Genes: CYP2C8 or CYP3A4 or CYP3A5 or CYP2D6

332. Oxidation of 6-exomethylene simvastatin to 6-beta-hydroxy carboxy simvastatin lactone form
   6'-exomethylene-simvastatin-lactone form + NADPH + 2 O2 -> 6'-beta-carboxy-simvastatin-lactone form + Hydrogen peroxide + NADP+  (endoplasmic reticulum)
   Genes: CYP2C8 or CYP3A4 or CYP3A5 or CYP2D6

333. 6CSMVitr
   6'-beta-carboxy-simvastatin-lactone form [cytosol] <-> 6'-beta-carboxy-simvastatin-lactone form [endoplasmic reticulum]

334. Oxidation of 6-exomethylene simvastatin to 6-beta-hydroxy methyl simvastatin
   6'-exomethylene-simvastatin-lactone form + H2O + H+ + NADPH + O2 -> 6'-beta-hydroxy-methyl-simvastatin-lactone form + Hydrogen peroxide + NADP+  (endoplasmic reticulum)
   Genes: CYP2C8 or CYP3A4 or CYP3A5 or CYP2D6

335. 6HMSMVitr
   6'-beta-hydroxy-methyl-simvastatin-lactone form [cytosol] <-> 6'-beta-hydroxy-methyl-simvastatin-lactone form [endoplasmic reticulum]

336. SMVACIDitr
   Simvastatin dihydroxy acid form [cytosol] <-> Simvastatin dihydroxy acid form [endoplasmic reticulum]

337. Glucuronidation of the open acid form of simvastatin
   Simvastatin dihydroxy acid form + UDP-D-glucuronate -> Simvastatin-acyl-glucuronide + UDP  (endoplasmic reticulum)
   Genes: UGT1A1 or UGT1A3

338. Beta-glucuronidation of simvastatin-acyl-glucuronide to simvastatin dihydroxy acid form
   H2O + Simvastatin-acyl-glucuronide -> D-Glucuronate + H+ + Simvastatin dihydroxy acid form  (endoplasmic reticulum)
   Genes: GUSB

339. Spontaneous conversion of glucuronide to lactone form of simvastatin
   Simvastatin-acyl-glucuronide -> D-Glucuronate + Simvastatin lactone form  (endoplasmic reticulum)

340. Efflux of rosuvastatin by BCRP from the enterocytes into lumen
   ATP [cytosol] + H2O [cytosol] + Rosuvastatin [cytosol] -> ADP [cytosol] + H+ [cytosol] + Phosphate [cytosol] + Rosuvastatin [extracellular space]
   Genes: ABCG2

341. Exit of rosuvastatin into hepatic vein
   Rosuvastatin [cytosol] <-> Rosuvastatin [extracellular space]

342. RSVitr
   Rosuvastatin [cytosol] <-> Rosuvastatin [endoplasmic reticulum]

343. Glucuronidation of rosuvastatin in hepatocytes
   Rosuvastatin + 2 UDP-D-glucuronate -> Rosuvastatin-glucuronide + 2 UDP  (endoplasmic reticulum)

344. Spontaneous conversion to rosuvastatin-5S-lactone in hepatocytes
   Rosuvastatin-glucuronide -> 2 D-Glucuronate + Rosuvastatin-5S-lactone  (endoplasmic reticulum)

345. RSVLACitr
   Rosuvastatin-5S-lactone [cytosol] <-> Rosuvastatin-5S-lactone [endoplasmic reticulum]

346. Beta-glucuronidase of rosuvastatin-glucuronide in hepatocytes
   2 H2O + Rosuvastatin-glucuronide -> 2 D-Glucuronate + 2 H+ + Rosuvastatin  (endoplasmic reticulum)

347. Isomerization of pravastatin to 3-alpha-iso-pravastatin in hepatocytes
   Pravastatin -> 3-alpha-iso-pravastatin  (cytosol)

348. Isomerization of pravastatin to 6-epi-pravastatin in hepatocytes
   Pravastatin -> 6-epipravastatin  (cytosol)

349. Pravastatin efflux into lumen for excretion into feces
   ATP [cytosol] + H2O [cytosol] + Pravastatin [cytosol] -> ADP [cytosol] + H+ [cytosol] + Phosphate [cytosol] + Pravastatin [extracellular space]
   Genes: ABCC2 or ABCG2

350. Uptake of pravastatin by enterocytes via proton coupled mechanism
   H+ [extracellular space] + Pravastatin [extracellular space] <-> H+ [cytosol] + Pravastatin [cytosol]

351. Pravastatin exit into portal blood
   Pravastatin [cytosol] <-> Pravastatin [extracellular space]

352. PVSitr
   Pravastatin [cytosol] <-> Pravastatin [endoplasmic reticulum]

353. Conversion of pravastatin to 3-alpha-5-beta-dihydroxy pravastatin in entercoytes
   H+ + 2 NADPH + 2 O2 + Pravastatin -> 3'-alpha,5'beta-dihydroxy-pravastatin / 3'-alpha5'beta6'beta-trihydroxy pravastatin + 2 H2O + 2 NADP+  (endoplasmic reticulum)
   Genes: CYP3A4

354. Oxidation of pravastatin to 3-hydroxy pravastatin in hepatocytes
   H+ + NADPH + O2 + Pravastatin -> 3'-S-hydroxy-pravastatin + H2O + NADP+  (endoplasmic reticulum)
   Genes: CYP3A4 or CYP4F2 or CYP4F3

355. Glucuronidation of pravastatin in hepatocytes
   Pravastatin + UDP-D-glucuronate -> H+ + Pravastatin glucuronide + UDP  (endoplasmic reticulum)

356. PVSGLUCitr
   Pravastatin glucuronide [endoplasmic reticulum] <-> Pravastatin glucuronide [cytosol]

357. Efflux of pravastatin glucuronide into bile
   ATP [cytosol] + H2O [cytosol] + Pravastatin glucuronide [cytosol] -> ADP [cytosol] + H+ [cytosol] + Phosphate [cytosol] + Pravastatin glucuronide [extracellular space]
   Genes: ABCG2 or ABCC2 or ABCB11

358. Exit of pravastatin glucuronide into hepatic vein
   Pravastatin glucuronide [cytosol] <-> Pravastatin glucuronide [extracellular space]

359. Formation of triol metabolite of pravastatin in hepatocytes
   2 H+ + 2 NADPH + 2 O2 + Pravastatin -> Hydrogen peroxide + 2 NADP+ + Triol metabolite of pravastatin  (endoplasmic reticulum)
   Genes: CYP3A4

360. Oxidation of triol metabolite to 3-keto-5,6,-dihydroxy-pravastatin in hepatocytes
   H+ + NADPH + O2 + Triol metabolite of pravastatin -> 3-keto-5,6,-dihydroxy-pravastatin + 2 H2O + NADP+  (endoplasmic reticulum)
   Genes: CYP3A4

361. 56DHPVSitr
   3-keto-5,6,-dihydroxy-pravastatin [endoplasmic reticulum] <-> 3-keto-5,6,-dihydroxy-pravastatin [cytosol]

362. Efflux of 3-keto-5,6,-dihydroxy-pravastatin into bile
   3-keto-5,6,-dihydroxy-pravastatin [cytosol] + ATP [cytosol] + H2O [cytosol] -> 3-keto-5,6,-dihydroxy-pravastatin [extracellular space] + ADP [cytosol] + H+ [cytosol] + Phosphate [cytosol]
   Genes: ABCG2 or ABCC2 or ABCB11

363. Exit of 3-keto-5,6,-dihydroxy-pravastatin into hepatic vein
   3-keto-5,6,-dihydroxy-pravastatin [cytosol] <-> 3-keto-5,6,-dihydroxy-pravastatin [extracellular space]

Subsystem: Drug metabolism